Mycobacterium tuberculosis H37Rv (matthiaskoenig/cy3sbml): Polyprenyl Metabolism
Organism: Mycobacterium tuberculosis H37Rv
6 reactions.
The model file names no subsystems; reactions are grouped by the subsystem or pathway that their identifiers have in BiGG, VMH, KEGG or MetaCyc, so a group may be only a fragment of its pathway.

1. 2C-methyl-D-erythritol 2,4 cyclodiphosphate dehydratase (MECDPDH)
   H+ + 2-C-methyl-D-erythritol 2,4-cyclodiphosphate => H2O + 1-hydroxy-2-methyl-2-(E)-butenyl 4-diphosphate  (cytosol)

2. Decaprenyl synthase (DPPS), EC 2.5.1.91
   Farnesyl diphosphate + 7 Isopentenyl diphosphate => 7 Diphosphate + all trans Decaprenyl diphosphate  (cytosol)

3. undecaprenyl-diphosphate synthase (UDPDPS)
   all trans Decaprenyl diphosphate + Isopentenyl diphosphate => Diphosphate + Undecaprenyl diphosphate  (cytosol)

4. DCPDPS
   Farnesyl diphosphate + 7 Isopentenyl diphosphate => 7 Diphosphate + (E,E,E,E,E,E,E,Z,Z) Decaprenyl diphosphate  (cytosol)

5. UDPDPS2
   Isopentenyl diphosphate + (E,E,E,E,E,E,E,Z,Z) Decaprenyl diphosphate => Diphosphate + Undecaprenyl diphosphate  (cytosol)

6. Decaprenyl-diphosphatase (DCPDP)
   H2O + (E,E,E,E,E,E,E,Z,Z) Decaprenyl diphosphate => (E,E,E,E,E,E,E,Z,Z) decaprenyl phosphate + Phosphate + H+  (cytosol)